Pentose phosphate pathway - Stutzerimonas stutzeri RCH2
KEGG pathway psh00030
Organism: Stutzerimonas stutzeri RCH2 (Prokaryotes > Bacteria > other Gammaproteobacteria > Stutzerimonas)
Projected from a reference pathway through KEGG orthologs, so not all of it need apply to this organism.
Class: Metabolism > Carbohydrate metabolism

Pentose phosphate pathway, non-oxidative phase, fructose-6P => ribose-5P (module M00007, complete in this genome)
1. D-Fructose 6-phosphate + D-Glyceraldehyde 3-phosphate <=> D-Erythrose 4-phosphate + D-Xylulose 5-phosphate (R01067, EC 2.2.1.1). Catalysed by transketolase: Psest_0328.
2. D-Erythrose 4-phosphate + D-Fructose 6-phosphate <=> Sedoheptulose 7-phosphate + D-Glyceraldehyde 3-phosphate. Sedoheptulose 7-phosphate + D-Glyceraldehyde 3-phosphate <=> D-Erythrose 4-phosphate + D-Fructose 6-phosphate (R08575, EC 2.2.1.2). Catalysed by transaldolase: Psest_2708.
3. Sedoheptulose 7-phosphate + D-Glyceraldehyde 3-phosphate <=> D-Ribose 5-phosphate + D-Xylulose 5-phosphate (R01641, EC 2.2.1.1). Catalysed by transketolase: Psest_0328.
4. D-Xylulose 5-phosphate <=> D-Ribulose 5-phosphate. D-Ribulose 5-phosphate <=> D-Xylulose 5-phosphate (R01529, EC 5.1.3.1). Catalysed by ribulose-phosphate 3-epimerase: Psest_3652.
5. D-Ribulose 5-phosphate <=> D-Ribose 5-phosphate. D-Ribose 5-phosphate <=> D-Ribulose 5-phosphate (R01056, EC 5.3.1.6). Catalysed by ribose 5-phosphate isomerase A: Psest_3867.

Entner-Doudoroff pathway, glucose-6P => glyceraldehyde-3P + pyruvate (module M00008, complete in this genome)
1. beta-D-Glucose 6-phosphate => D-Glucono-1,5-lactone 6-phosphate. beta-D-Glucose 6-phosphate + NADP+ <=> D-Glucono-1,5-lactone 6-phosphate + NADPH + H+ (R02736, EC 1.1.1.363, 1.1.1.49). Catalysed by glucose-6-phosphate 1-dehydrogenase: Psest_0852, Psest_1996, Psest_4089.
2. D-Glucono-1,5-lactone 6-phosphate => 6-Phospho-D-gluconate. D-Glucono-1,5-lactone 6-phosphate + H2O <=> 6-Phospho-D-gluconate (R02035, EC 3.1.1.31). Catalysed by 6-phosphogluconolactonase: Psest_0853, Psest_1997; 6-phosphogluconolactonase: Psest_4141.
3. 6-Phospho-D-gluconate => 2-Dehydro-3-deoxy-6-phospho-D-gluconate. 6-Phospho-D-gluconate <=> 2-Dehydro-3-deoxy-6-phospho-D-gluconate + H2O (R02036, EC 4.2.1.12). Catalysed by phosphogluconate dehydratase: Psest_0849, Psest_1892.
4. 2-Dehydro-3-deoxy-6-phospho-D-gluconate <=> D-Glyceraldehyde 3-phosphate + Pyruvate (R05605, EC 4.1.2.14). Catalysed by 2-dehydro-3-deoxyphosphogluconate aldolase / (4S)-4-hydroxy-2-oxoglutarate aldolase: Psest_0854, Psest_1998.

Pentose phosphate pathway (Pentose phosphate cycle) (module M00004, partly present)
1. beta-D-Glucose 6-phosphate => D-Glucono-1,5-lactone 6-phosphate. Reaction R02736 (Psest_0852, Psest_1996, Psest_4089), as in step 1 of module M00008. Alternatively: beta-D-Glucose 6-phosphate + NAD+ <=> D-Glucono-1,5-lactone 6-phosphate + NADH + H+ (R10907, EC 1.1.1.363). Catalysed by glucose-6-phosphate 1-dehydrogenase: Psest_0852, Psest_1996, Psest_4089.
2. D-Glucono-1,5-lactone 6-phosphate => 6-Phospho-D-gluconate. Reaction R02035 (Psest_0853, Psest_1997, Psest_4141), as in step 2 of module M00008.
3. 6-Phospho-D-gluconate => D-Ribulose 5-phosphate. Reaction R01528 or R10221. No gene is listed for this step.
4. D-Ribulose 5-phosphate <=> D-Xylulose 5-phosphate. Reaction R01529 (Psest_3652), as in step 4 of module M00007.
5. From the product of step 3: D-Ribulose 5-phosphate <=> D-Ribose 5-phosphate. Reaction R01056 (Psest_3867), as in step 5 of module M00007.
6. D-Ribose 5-phosphate + D-Xylulose 5-phosphate <=> Sedoheptulose 7-phosphate + D-Glyceraldehyde 3-phosphate. Reaction R01641 (Psest_0328), as in step 3 of module M00007.
7. Sedoheptulose 7-phosphate + D-Glyceraldehyde 3-phosphate <=> D-Erythrose 4-phosphate + D-Fructose 6-phosphate. Reaction R08575 (Psest_2708), as in step 2 of module M00007.
8. D-Erythrose 4-phosphate + D-Xylulose 5-phosphate <=> D-Fructose 6-phosphate + D-Glyceraldehyde 3-phosphate. Reaction R01067 (Psest_0328), as in step 1 of module M00007.
9. D-Fructose 6-phosphate <=> alpha-D-Glucose 6-phosphate. alpha-D-Glucose 6-phosphate <=> D-Fructose 6-phosphate (R13199, EC 5.3.1.9). Catalysed by glucose-6-phosphate isomerase: Psest_0993.
10. alpha-D-Glucose 6-phosphate <=> beta-D-Glucose 6-phosphate (R02739, EC 5.3.1.9). Catalysed by glucose-6-phosphate isomerase: Psest_0993.

Formaldehyde assimilation, ribulose monophosphate pathway (module M00345, partly present)
1. D-Ribulose 5-phosphate + Formaldehyde <=> D-arabino-Hex-3-ulose 6-phosphate. Reaction R05338. No gene is listed for this step.
2. D-arabino-Hex-3-ulose 6-phosphate <=> D-Fructose 6-phosphate. Reaction R05339. No gene is listed for this step.
3. D-Fructose 6-phosphate => D-Fructose 1,6-bisphosphate. ATP + D-Fructose 6-phosphate <=> ADP + D-Fructose 1,6-bisphosphate (R00756, EC 2.7.1.11). Catalysed by 6-phosphofructokinase 2: Psest_1933.
4. D-Fructose 1,6-bisphosphate <=> D-Glyceraldehyde 3-phosphate. D-Fructose 1,6-bisphosphate <=> Glycerone phosphate + D-Glyceraldehyde 3-phosphate (R01068, EC 4.1.2.13). Catalysed by fructose-bisphosphate aldolase, class II: Psest_0333.

Further reactions
* D-Ribose 5-phosphate <=> 5-Phospho-alpha-D-ribose 1-diphosphate. ATP + D-Ribose 5-phosphate <=> AMP + 5-Phospho-alpha-D-ribose 1-diphosphate (R01049, EC 2.7.6.1). Catalysed by ribose-phosphate pyrophosphokinase: Psest_1106, Psest_2222, Psest_3524.
* D-Glyceraldehyde 3-phosphate => 3-Phospho-D-glycerate. D-Glyceraldehyde 3-phosphate + NADP+ + H2O <=> 3-Phospho-D-glycerate + NADPH + H+ (R01058, EC 1.2.1.9). Catalysed by glyceraldehyde-3-phosphate dehydrogenase (NADP+): Psest_0855.
* D-Fructose 1,6-bisphosphate => D-Fructose 6-phosphate. D-Fructose 1,6-bisphosphate + H2O <=> D-Fructose 6-phosphate + Orthophosphate (R00762, EC 3.1.3.11). Catalysed by fructose-1,6-bisphosphatase I: Psest_3956.
* alpha-D-Glucose 6-phosphate <=> beta-D-Fructose 6-phosphate (R02740, EC 5.3.1.9). Catalysed by glucose-6-phosphate isomerase: Psest_0993.
* D-Gluconic acid => 6-Phospho-D-gluconate. ATP + D-Gluconic acid <=> ADP + 6-Phospho-D-gluconate (R01737, EC 2.7.1.12). Catalysed by gluconokinase: Psest_2123.
* D-Glycerate => 2-Phospho-D-glycerate. D-Glycerate + ATP <=> 2-Phospho-D-glycerate + ADP (R08572, EC 2.7.1.165). Catalysed by glycerate 2-kinase: Psest_1178.
* D-Glucono-1,5-lactone => D-Gluconic acid. D-Glucono-1,5-lactone + H2O <=> D-Gluconic acid (R01519, EC 3.1.1.17). Catalysed by gluconolactonase: Psest_2755.
* alpha-D-Ribose 1-phosphate <=> D-Ribose 5-phosphate (R01057, EC 5.4.2.2). Catalysed by phosphoglucomutase: Psest_0039; phosphomannomutase / phosphoglucomutase: Psest_3806.
* beta-D-Glucose <=> D-Glucono-1,5-lactone. beta-D-Glucose + NAD+ <=> D-Glucono-1,5-lactone + NADH + H+ (R01520, EC 1.1.1.47). Catalysed by glucose 1-dehydrogenase: Psest_0357.
* beta-D-Glucose <=> D-Glucono-1,5-lactone. beta-D-Glucose + NADP+ <=> D-Glucono-1,5-lactone + NADPH + H+ (R01521, EC 1.1.1.47). Catalysed by glucose 1-dehydrogenase: Psest_0357.
* D-Glucose => D-Glucono-1,5-lactone. D-Glucose + Ubiquinone <=> D-Glucono-1,5-lactone + Ubiquinol (R06620, EC 1.1.5.2). Catalysed by quinoprotein glucose dehydrogenase: Psest_2914.
* D-Ribose 1,5-bisphosphate => 5-Phospho-alpha-D-ribose 1-diphosphate. D-Ribose 1,5-bisphosphate + ATP <=> 5-Phospho-alpha-D-ribose 1-diphosphate + ADP (R06836, EC 2.7.4.23). Catalysed by ribose 1,5-bisphosphokinase: Psest_0089.

Modules complete in this genome
* PRPP biosynthesis, ribose-5P => PRPP (M00005)
* Pentose phosphate pathway, non-oxidative phase, fructose-6P => ribose-5P (M00007)
* Entner-Doudoroff pathway, glucose-6P => glyceraldehyde-3P + pyruvate (M00008)
